One subsystem of ecModel (SysBioChalmers/EnzymeConstrained_humanModels), a genome-scale metabolic model of Homo sapiens: 261 reactions and 57 genes (part 1 of 2).

reaction | equation | compartment | EC | gene rule | PMID
(No1) | O2 [cytosol] + tryptophan [cytosol] + 7.8468e-06 prot_P48775 [extracellular] → L-formylkynurenine [cytosol] | several | - | TDO2 | -
(No1) | H2O [cytosol] + L-formylkynurenine [cytosol] + 1.0522e-05 prot_Q63HM1 [extracellular] → formate [cytosol] + H+ [cytosol] + kynurenine [cytosol] | several | - | AFMID | -
(No1) | H2O [cytosol] + kynurenine [cytosol] + 7.9365e-05 prot_Q16719 [extracellular] → alanine [cytosol] + anthranilate [cytosol] + H+ [cytosol] | several | - | KYNU | -
(reversible) (arm) | AKG + kynurenine → pmet_HMR_4222_REV | cytosol | - | AADAT or KYAT3 or KYAT1 | -
(reversible) (No1) | 6.3131e-07 prot_Q8N5Z0 [extracellular] + pmet_HMR_4222_REV [cytosol] → 4-hydroxy-2-quinolinecarboxylic acid [cytosol] + glutamate [cytosol] + H2O [cytosol] | several | - | AADAT | -
(arm) | 4-hydroxy-2-quinolinecarboxylic acid + glutamate + H2O → pmet_HMR_4222 | cytosol | - | AADAT or KYAT3 or KYAT1 | -
(No1) | 6.3131e-07 prot_Q8N5Z0 [extracellular] + pmet_HMR_4222 [cytosol] → AKG [cytosol] + kynurenine [cytosol] | several | - | AADAT | -
(arm) | 3-hydroxy-L-kynurenine + AKG → pmet_HMR_4244 | cytosol | - | AADAT or KYAT3 or KYAT1 | -
(No1) | 6.3131e-07 prot_Q8N5Z0 [extracellular] + pmet_HMR_4244 [cytosol] → 4-(2-amino-3-hydroxyphenyl)-2,4-dioxobutanoate [cytosol] + glutamate [cytosol] | several | - | AADAT | -
(reversible) (arm) | glutamate + H2O + xanthurenate → pmet_HMR_4246_REV | cytosol | - | AADAT or KYAT3 or KYAT1 | -
(reversible) (No1) | 6.3131e-07 prot_Q8N5Z0 [extracellular] + pmet_HMR_4246_REV [cytosol] → 3-hydroxy-L-kynurenine [cytosol] + AKG [cytosol] | several | - | AADAT | -
(No1) | 3-hydroxy-L-kynurenine [cytosol] + H2O [cytosol] + 7.9365e-05 prot_Q16719 [extracellular] → 3-hydroxyanthranilate [cytosol] + alanine [cytosol] | several | - | KYNU | -
(arm) | 3-hydroxy-L-kynurenine + AKG → pmet_HMR_4246 | cytosol | - | AADAT or KYAT3 or KYAT1 | -
(No1) | 6.3131e-07 prot_Q8N5Z0 [extracellular] + pmet_HMR_4246 [cytosol] → glutamate [cytosol] + H2O [cytosol] + xanthurenate [cytosol] | several | - | AADAT | -
(reversible) (arm) | glutamate + phenylpyruvate → pmet_HMR_6725_REV | cytosol | - | GOT1 or GOT2 | -
(reversible) (No1) | 8.6266e-07 prot_P17174 [extracellular] + pmet_HMR_6725_REV [cytosol] → AKG [cytosol] + phenylalanine [cytosol] | several | - | GOT1 | -
(arm) | AKG + phenylalanine → pmet_HMR_6725 | cytosol | - | GOT1 or GOT2 | -
(No1) | 8.6266e-07 prot_P17174 [extracellular] + pmet_HMR_6725 [cytosol] → glutamate [cytosol] + phenylpyruvate [cytosol] | several | - | GOT1 | -
(No2) | 6.3131e-07 prot_P00505 [extracellular] + pmet_HMR_6725 [cytosol] → glutamate [cytosol] + phenylpyruvate [cytosol] | several | - | GOT2 | -
(arm) | AKG + tyrosine → pmet_HMR_6768 | cytosol | - | GOT1 or GOT2 | -
(No1) | 8.6266e-07 prot_P17174 [extracellular] + pmet_HMR_6768 [cytosol] → 4-hydroxyphenylpyruvate [cytosol] + glutamate [cytosol] | several | - | GOT1 | -
(No2) | 6.3131e-07 prot_P00505 [extracellular] + pmet_HMR_6768 [cytosol] → 4-hydroxyphenylpyruvate [cytosol] + glutamate [cytosol] | several | - | GOT2 | -
(No1) | O2 [cytosol] + phenylalanine [cytosol] + 1.3275e-08 prot_P30041 [extracellular] → 2-phenylacetamide [cytosol] + CO2 [cytosol] + H2O [cytosol] | several | - | PRDX6 | -
(reversible) (No2) | 2.5253e-06 prot_P00505 [extracellular] + pmet_HMR_6725_REV [cytosol] → AKG [cytosol] + phenylalanine [cytosol] | several | - | GOT2 | -
(No2) | 2.2474e-07 prot_Q6YP21 [extracellular] + pmet_HMR_4246 [cytosol] → glutamate [cytosol] + H2O [cytosol] + xanthurenate [cytosol] | several | - | KYAT3 | -
(No3) | 6.3131e-07 prot_Q16773 [extracellular] + pmet_HMR_4246 [cytosol] → glutamate [cytosol] + H2O [cytosol] + xanthurenate [cytosol] | several | - | KYAT1 | -
(reversible) (No2) | 2.2474e-07 prot_Q6YP21 [extracellular] + pmet_HMR_4246_REV [cytosol] → 3-hydroxy-L-kynurenine [cytosol] + AKG [cytosol] | several | - | KYAT3 | -
(reversible) (No3) | 6.3131e-07 prot_Q16773 [extracellular] + pmet_HMR_4246_REV [cytosol] → 3-hydroxy-L-kynurenine [cytosol] + AKG [cytosol] | several | - | KYAT1 | -
(No2) | 2.2474e-07 prot_Q6YP21 [extracellular] + pmet_HMR_4244 [cytosol] → 4-(2-amino-3-hydroxyphenyl)-2,4-dioxobutanoate [cytosol] + glutamate [cytosol] | several | - | KYAT3 | -
(No3) | 6.3131e-07 prot_Q16773 [extracellular] + pmet_HMR_4244 [cytosol] → 4-(2-amino-3-hydroxyphenyl)-2,4-dioxobutanoate [cytosol] + glutamate [cytosol] | several | - | KYAT1 | -
(No2) | 2.2474e-07 prot_Q6YP21 [extracellular] + pmet_HMR_4222 [cytosol] → AKG [cytosol] + kynurenine [cytosol] | several | - | KYAT3 | -
(No3) | 6.3131e-07 prot_Q16773 [extracellular] + pmet_HMR_4222 [cytosol] → AKG [cytosol] + kynurenine [cytosol] | several | - | KYAT1 | -
(reversible) (No2) | 6.3131e-07 prot_Q6YP21 [extracellular] + pmet_HMR_4222_REV [cytosol] → 4-hydroxy-2-quinolinecarboxylic acid [cytosol] + glutamate [cytosol] + H2O [cytosol] | several | - | KYAT3 | -
(reversible) (No3) | 6.3131e-07 prot_Q16773 [extracellular] + pmet_HMR_4222_REV [cytosol] → 4-hydroxy-2-quinolinecarboxylic acid [cytosol] + glutamate [cytosol] + H2O [cytosol] | several | - | KYAT1 | -
(No1) | H2O [cytosol] + L-formylkynurenine [cytosol] + 7.9365e-05 prot_Q16719 [extracellular] → alanine [cytosol] + formylanthranilate [cytosol] + H+ [cytosol] | several | - | KYNU | -
(No1) | formylanthranilate [cytosol] + H2O [cytosol] + 1.0522e-05 prot_Q63HM1 [extracellular] → anthranilate [cytosol] + formate [cytosol] + H+ [cytosol] | several | - | AFMID | -
(No1) | glutaryl-CoA [mitochondria] + H+ [mitochondria] + ubiquinone [mitochondria] + 2.1044e-05 prot_Q92947 [extracellular] → CO2 [mitochondria] + crotonyl-CoA [mitochondria] + ubiquinol [mitochondria] | several | - | GCDH | -
(No1) | FAD [mitochondria] + glutaryl-CoA [mitochondria] + H+ [mitochondria] + 2.1044e-05 prot_Q92947 [extracellular] → CO2 [mitochondria] + crotonyl-CoA [mitochondria] + FADH2 [mitochondria] | several | - | GCDH | -
(arm) | H2O + O2 + tryptamine → pmet_HMR_6713 | cytosol | - | MAOB or MAOA | -
(No1) | 7.9365e-05 prot_P27338 [extracellular] + pmet_HMR_6713 [cytosol] → H+ [cytosol] + H2O2 [cytosol] + indole-3-acetaldehyde [cytosol] + NH3 [cytosol] | several | - | MAOB | -
(arm) | H2O + indole-3-acetaldehyde + NAD+ → pmet_HMR_6714 | cytosol | - | ALDH3A2 or ALDH2 or ALDH1B1 or ALDH9A1 or ALDH7A1 | -
(No1) | 2.4582e-05 prot_P51648 [extracellular] + pmet_HMR_6714 [cytosol] → 2 H+ [cytosol] + indoleacetate [cytosol] + NADH [cytosol] | several | - | ALDH3A2 | -
(arm) | indoleacetate + SAM → pmet_HMR_6715 | cytosol | - | COMT or LRRC51 or TOMT | -
(No1) | pmet_HMR_6715 [cytosol] + 0.00028058 prot_P21964 [extracellular] → methyl-indole-3-acetate [cytosol] + SAH [cytosol] | several | - | COMT | -
(No2) | pmet_HMR_6715 [cytosol] + 0.00028058 prot_Q8WZ04 [extracellular] → methyl-indole-3-acetate [cytosol] + SAH [cytosol] | several | - | LRRC51 | -
(No2) | 2.4582e-05 prot_P05091 [extracellular] + pmet_HMR_6714 [cytosol] → 2 H+ [cytosol] + indoleacetate [cytosol] + NADH [cytosol] | several | - | ALDH2 | -
(No3) | 2.4582e-05 prot_P30837 [extracellular] + pmet_HMR_6714 [cytosol] → 2 H+ [cytosol] + indoleacetate [cytosol] + NADH [cytosol] | several | - | ALDH1B1 | -
(No4) | 2.4582e-05 prot_P49189 [extracellular] + pmet_HMR_6714 [cytosol] → 2 H+ [cytosol] + indoleacetate [cytosol] + NADH [cytosol] | several | - | ALDH9A1 | -
(No5) | 2.4582e-05 prot_P49419 [extracellular] + pmet_HMR_6714 [cytosol] → 2 H+ [cytosol] + indoleacetate [cytosol] + NADH [cytosol] | several | - | ALDH7A1 | -
(No2) | 7.9365e-05 prot_P21397 [extracellular] + pmet_HMR_6713 [cytosol] → H+ [cytosol] + H2O2 [cytosol] + indole-3-acetaldehyde [cytosol] + NH3 [cytosol] | several | - | MAOA | -
(No1) | 5-hydroxy-L-tryptophan [cytosol] + O2 [cytosol] + 9.5785e-05 prot_P14902 [extracellular] → 5-hydroxy-N-formylkynurenine [cytosol] | several | - | IDO1 | -
(No1) | 5-hydroxy-N-formylkynurenine [cytosol] + H2O [cytosol] + 1.0522e-05 prot_Q63HM1 [extracellular] → 5-hydroxykynurenine [cytosol] + formate [cytosol] + H+ [cytosol] | several | - | AFMID | -
(No1) | 2 H+ [cytosol] + O2 [cytosol] + tyrosine [cytosol] + 9.6106e-06 prot_P14679 [extracellular] → H2O [cytosol] + L-dopa [cytosol] | several | - | TYR | -
(arm) | L-dopa + SAM → pmet_HMR_6730 | cytosol | - | COMT or LRRC51 or TOMT | -
(No1) | 0.00028058 prot_P21964 [extracellular] + pmet_HMR_6730 [cytosol] → 3-O-methyldopa [cytosol] + H+ [cytosol] + SAH [cytosol] | several | - | COMT | -
(No2) | 0.00028058 prot_Q8WZ04 [extracellular] + pmet_HMR_6730 [cytosol] → 3-O-methyldopa [cytosol] + H+ [cytosol] + SAH [cytosol] | several | - | LRRC51 | -
(arm) | adrenaline + H2O + O2 → pmet_HMR_6745 | cytosol | - | MAOB or MAOA | -
(No1) | 5.144e-05 prot_P27338 [extracellular] + pmet_HMR_6745 [cytosol] → 3,4-dihydroxymandelaldehyde [cytosol] + H2O2 [cytosol] + methylamine [cytosol] | several | - | MAOB | -
(arm) | 3,4-dihydroxymandelaldehyde + H2O + NAD+ → pmet_HMR_6753 | cytosol | - | ALDH3B1 or ALDH1A3 | -
(No1) | 6.132e-06 prot_P43353 [extracellular] + pmet_HMR_6753 [cytosol] → 3,4-dihydroxymandelate [cytosol] + 2 H+ [cytosol] + NADH [cytosol] | several | - | ALDH3B1 | -
(arm) | 3,4-dihydroxymandelate + SAM → pmet_HMR_6755 | cytosol | - | COMT or LRRC51 or TOMT | -
(No1) | 0.00028058 prot_P21964 [extracellular] + pmet_HMR_6755 [cytosol] → H+ [cytosol] + SAH [cytosol] + vanillylmandelate [cytosol] | several | - | COMT | -
(reversible) (arm) | H+ + SAH + vanillylmandelate → pmet_HMR_6755_REV | cytosol | - | COMT or LRRC51 or TOMT | -
(reversible) (No1) | 0.00028058 prot_P21964 [extracellular] + pmet_HMR_6755_REV [cytosol] → 3,4-dihydroxymandelate [cytosol] + SAM [cytosol] | several | - | COMT | -
(reversible) (No2) | 0.00028058 prot_Q8WZ04 [extracellular] + pmet_HMR_6755_REV [cytosol] → 3,4-dihydroxymandelate [cytosol] + SAM [cytosol] | several | - | LRRC51 | -
(No2) | 0.00028058 prot_Q8WZ04 [extracellular] + pmet_HMR_6755 [cytosol] → H+ [cytosol] + SAH [cytosol] + vanillylmandelate [cytosol] | several | - | LRRC51 | -
(No2) | 6.132e-06 prot_P47895 [extracellular] + pmet_HMR_6753 [cytosol] → 3,4-dihydroxymandelate [cytosol] + 2 H+ [cytosol] + NADH [cytosol] | several | - | ALDH1A3 | -
(arm) | 3,4-dihydroxymandelaldehyde + H2O + NADP+ → pmet_HMR_6754 | cytosol | - | ALDH3B1 or ALDH1A3 | -
(No1) | 7.1592e-06 prot_P43353 [extracellular] + pmet_HMR_6754 [cytosol] → 3,4-dihydroxymandelate [cytosol] + 2 H+ [cytosol] + NADPH [cytosol] | several | - | ALDH3B1 | -
(No2) | 7.1592e-06 prot_P47895 [extracellular] + pmet_HMR_6754 [cytosol] → 3,4-dihydroxymandelate [cytosol] + 2 H+ [cytosol] + NADPH [cytosol] | several | - | ALDH1A3 | -
(arm) | 3,4-dihydroxymandelaldehyde + H+ + NADH → pmet_HMR_6756 | cytosol | - | ADHFE1 or ADH5 | -
(No1) | 0.0064977 prot_Q8IWW8 [extracellular] + pmet_HMR_6756 [cytosol] → 3,4-dihydroxyphenylethyleneglycol [cytosol] + NAD+ [cytosol] | several | - | ADHFE1 | -
(reversible) (arm) | 3,4-dihydroxyphenylethyleneglycol + NAD+ → pmet_HMR_6756_REV | cytosol | - | ADHFE1 or ADH5 | -
(reversible) (No1) | 0.0064977 prot_Q8IWW8 [extracellular] + pmet_HMR_6756_REV [cytosol] → 3,4-dihydroxymandelaldehyde [cytosol] + H+ [cytosol] + NADH [cytosol] | several | - | ADHFE1 | -
(reversible) (No2) | 1.5288e-07 prot_P11766 [extracellular] + pmet_HMR_6756_REV [cytosol] → 3,4-dihydroxymandelaldehyde [cytosol] + H+ [cytosol] + NADH [cytosol] | several | - | ADH5 | -
(No2) | 5.4466e-07 prot_P11766 [extracellular] + pmet_HMR_6756 [cytosol] → 3,4-dihydroxyphenylethyleneglycol [cytosol] + NAD+ [cytosol] | several | - | ADH5 | -
(No2) | 5.144e-05 prot_P21397 [extracellular] + pmet_HMR_6745 [cytosol] → 3,4-dihydroxymandelaldehyde [cytosol] + H2O2 [cytosol] + methylamine [cytosol] | several | - | MAOA | -
(arm) | adrenaline + SAM → pmet_HMR_6746 | cytosol | - | COMT or LRRC51 or TOMT | -
(No1) | 0.00028058 prot_P21964 [extracellular] + pmet_HMR_6746 [cytosol] → H+ [cytosol] + L-metanephrine [cytosol] + SAH [cytosol] | several | - | COMT | -
(arm) | H2O + L-metanephrine + O2 → pmet_HMR_6747 | cytosol | - | MAOB or MAOA | -
(No1) | 5.144e-05 prot_P27338 [extracellular] + pmet_HMR_6747 [cytosol] → 3-methoxy-4-hydroxyphenylglycolaldehyde [cytosol] + H2O2 [cytosol] + methylamine [cytosol] | several | - | MAOB | -
(arm) | 3-methoxy-4-hydroxyphenylglycolaldehyde + H2O + NAD+ → pmet_HMR_6748 | cytosol | - | ALDH3B1 or ALDH1A3 | -
(No1) | 6.132e-06 prot_P43353 [extracellular] + pmet_HMR_6748 [cytosol] → 2 H+ [cytosol] + NADH [cytosol] + vanillylmandelate [cytosol] | several | - | ALDH3B1 | -
(No2) | 6.132e-06 prot_P47895 [extracellular] + pmet_HMR_6748 [cytosol] → 2 H+ [cytosol] + NADH [cytosol] + vanillylmandelate [cytosol] | several | - | ALDH1A3 | -
(arm) | 3-methoxy-4-hydroxyphenylglycolaldehyde + H2O + NADP+ → pmet_HMR_6749 | cytosol | - | ALDH3B1 or ALDH1A3 | -
(No1) | 7.1592e-06 prot_P43353 [extracellular] + pmet_HMR_6749 [cytosol] → 2 H+ [cytosol] + NADPH [cytosol] + vanillylmandelate [cytosol] | several | - | ALDH3B1 | -
(No2) | 7.1592e-06 prot_P47895 [extracellular] + pmet_HMR_6749 [cytosol] → 2 H+ [cytosol] + NADPH [cytosol] + vanillylmandelate [cytosol] | several | - | ALDH1A3 | -
(No2) | 5.144e-05 prot_P21397 [extracellular] + pmet_HMR_6747 [cytosol] → 3-methoxy-4-hydroxyphenylglycolaldehyde [cytosol] + H2O2 [cytosol] + methylamine [cytosol] | several | - | MAOA | -
(No2) | 0.00028058 prot_Q8WZ04 [extracellular] + pmet_HMR_6746 [cytosol] → H+ [cytosol] + L-metanephrine [cytosol] + SAH [cytosol] | several | - | LRRC51 | -
(arm) | noradrenaline + SAM → pmet_HMR_6750 | cytosol | - | COMT or LRRC51 or TOMT | -
(No1) | 0.00028058 prot_P21964 [extracellular] + pmet_HMR_6750 [cytosol] → H+ [cytosol] + normetanephrine [cytosol] + SAH [cytosol] | several | - | COMT | -
(arm) | H2O + normetanephrine + O2 → pmet_HMR_6751 | cytosol | - | MAOB or MAOA | -
(No1) | 5.144e-05 prot_P27338 [extracellular] + pmet_HMR_6751 [cytosol] → 3-methoxy-4-hydroxyphenylglycolaldehyde [cytosol] + H+ [cytosol] + H2O2 [cytosol] + NH3 [cytosol] | several | - | MAOB | -
(No2) | 5.144e-05 prot_P21397 [extracellular] + pmet_HMR_6751 [cytosol] → 3-methoxy-4-hydroxyphenylglycolaldehyde [cytosol] + H+ [cytosol] + H2O2 [cytosol] + NH3 [cytosol] | several | - | MAOA | -
(No2) | 0.00028058 prot_Q8WZ04 [extracellular] + pmet_HMR_6750 [cytosol] → H+ [cytosol] + normetanephrine [cytosol] + SAH [cytosol] | several | - | LRRC51 | -
(arm) | H2O + noradrenaline + O2 → pmet_HMR_6752 | cytosol | - | MAOB or MAOA | -
(No1) | 5.144e-05 prot_P27338 [extracellular] + pmet_HMR_6752 [cytosol] → 3,4-dihydroxymandelaldehyde [cytosol] + H+ [cytosol] + H2O2 [cytosol] + NH3 [cytosol] | several | - | MAOB | -
(No2) | 5.144e-05 prot_P21397 [extracellular] + pmet_HMR_6752 [cytosol] → 3,4-dihydroxymandelaldehyde [cytosol] + H+ [cytosol] + H2O2 [cytosol] + NH3 [cytosol] | several | - | MAOA | -
(No1) | homogentisate [cytosol] + O2 [cytosol] + 4.32e-06 prot_Q93099 [extracellular] → 4-maleylacetoacetate [cytosol] + H+ [cytosol] | several | - | HGD | -
(No1) | 4-maleylacetoacetate [cytosol] + 5.9866e-07 prot_O43708 [extracellular] → fumarylacetoacetate [cytosol] | several | - | GSTZ1 | -
(No1) | fumarylacetoacetate [cytosol] + H2O [cytosol] + 1.2889e-07 prot_P16930 [extracellular] → acetoacetate [cytosol] + fumarate [cytosol] + H+ [cytosol] | several | - | FAH | -
(arm) | SAM + tyramine → pmet_HMR_6788 | cytosol | - | COMT or LRRC51 or TOMT | -
(No1) | 0.00028058 prot_P21964 [extracellular] + pmet_HMR_6788 [cytosol] → H+ [cytosol] + N-methyltyramine [cytosol] + SAH [cytosol] | several | - | COMT | -
HMR_6802 | N-methyltyramine + SAM → H+ + hordenine + SAH | cytosol | 2.1.1.- | - | -
(No1) | hordenine [cytosol] + O2 [cytosol] + 9.6106e-06 prot_P14679 [extracellular] → H2O [cytosol] + N,N-dimethyldopaminequinone [cytosol] | several | - | TYR | -
(No2) | 0.00028058 prot_Q8WZ04 [extracellular] + pmet_HMR_6788 [cytosol] → H+ [cytosol] + N-methyltyramine [cytosol] + SAH [cytosol] | several | - | LRRC51 | -
(arm) | H2O + O2 + tyramine → pmet_HMR_6789 | cytosol | - | MAOB or MAOA | -
(No1) | 5.2411e-05 prot_P27338 [extracellular] + pmet_HMR_6789 [cytosol] → 4-hydroxyphenylacetaldehyde [cytosol] + H+ [cytosol] + H2O2 [cytosol] + NH3 [cytosol] | several | - | MAOB | -
(arm) | 4-hydroxyphenylacetaldehyde + H2O + NAD+ → pmet_HMR_6790 | cytosol | - | ALDH3B1 or ALDH1A3 | -
(No1) | 6.132e-06 prot_P43353 [extracellular] + pmet_HMR_6790 [cytosol] → 4-hydroxyphenylacetate [cytosol] + 2 H+ [cytosol] + NADH [cytosol] | several | - | ALDH3B1 | -
(No2) | 6.132e-06 prot_P47895 [extracellular] + pmet_HMR_6790 [cytosol] → 4-hydroxyphenylacetate [cytosol] + 2 H+ [cytosol] + NADH [cytosol] | several | - | ALDH1A3 | -
(arm) | 4-hydroxyphenylacetaldehyde + H2O + NADP+ → pmet_HMR_6791 | cytosol | - | ALDH3B1 or ALDH1A3 | -
(No1) | 7.1592e-06 prot_P43353 [extracellular] + pmet_HMR_6791 [cytosol] → 4-hydroxyphenylacetate [cytosol] + 2 H+ [cytosol] + NADPH [cytosol] | several | - | ALDH3B1 | -
(No2) | 7.1592e-06 prot_P47895 [extracellular] + pmet_HMR_6791 [cytosol] → 4-hydroxyphenylacetate [cytosol] + 2 H+ [cytosol] + NADPH [cytosol] | several | - | ALDH1A3 | -
(No2) | 5.2411e-05 prot_P21397 [extracellular] + pmet_HMR_6789 [cytosol] → 4-hydroxyphenylacetaldehyde [cytosol] + H+ [cytosol] + H2O2 [cytosol] + NH3 [cytosol] | several | - | MAOA | -
(No1) | 3,5,3-triiodothyronine-4-sulfate [cytosol] + H2O [cytosol] + 4.2867e-05 prot_P08842 [extracellular] → H+ [cytosol] + reverse triiodthyronine [cytosol] + sulfate [cytosol] | several | - | STS | -
(reversible) (No1) | reverse triiodthyronine [cytosol] + UDP-glucuronate [cytosol] + 1.9399e-07 prot_P16662 [extracellular] → 3,3,5-triiodo-L-thyronine-beta-D-glucuronoside [cytosol] + H+ [cytosol] + UDP [cytosol] | several | - | UGT2B7 | -
(No1) | 3,3,5-triiodo-L-thyronine-beta-D-glucuronoside [cytosol] + H+ [cytosol] + UDP [cytosol] + 1.9399e-07 prot_P16662 [extracellular] → reverse triiodthyronine [cytosol] + UDP-glucuronate [cytosol] | several | - | UGT2B7 | -
(reversible) (No1) | thyroxine [cytosol] + UDP-glucuronate [cytosol] + 1.9399e-07 prot_P16662 [extracellular] → 3,5,3,5-tetraiodo-L-thyronine-beta-D-glucuronoside [cytosol] + H+ [cytosol] + UDP [cytosol] | several | - | UGT2B7 | -
(No1) | 3,5,3,5-tetraiodo-L-thyronine-beta-D-glucuronoside [cytosol] + H+ [cytosol] + UDP [cytosol] + 1.9399e-07 prot_P16662 [extracellular] → thyroxine [cytosol] + UDP-glucuronate [cytosol] | several | - | UGT2B7 | -
(No1) | O2 [cytosol] + tyrosine [cytosol] + 9.6106e-06 prot_P14679 [extracellular] → H2O [cytosol] + L-dopaquinone [cytosol] | several | - | TYR | -
(reversible) | L-dopaquinone → 2-carboxy-2,3-dihydro-5,6-dihydroxyindole + H+ | cytosol | - | - | -
HMR_6875 | 2-carboxy-2,3-dihydro-5,6-dihydroxyindole + H+ → L-dopaquinone | cytosol | - | - | -
(reversible) (arm) | GSH + L-dopaquinone → pmet_HMR_6883_REV | cytosol | - | GSTO2 or GSTP1 or MGST2 or GSTT2 or GSTZ1 or GSTT2B or GSTM1 or GSTM3 or MGST3 or GSTO1 or GSTM4 or GSTA4 or GSTK1 or GSTM2 | -
(reversible) (No1) | 2.0276e-07 prot_Q9H4Y5 [extracellular] + pmet_HMR_6883_REV [cytosol] → 5-S-glutathionyl-L-dopa [cytosol] | several | - | GSTO2 | -
(arm) | 5-S-glutathionyl-L-dopa → pmet_HMR_6883 | cytosol | - | GSTO2 or GSTP1 or MGST2 or GSTT2 or GSTZ1 or GSTT2B or GSTM1 or GSTM3 or MGST3 or GSTO1 or GSTM4 or GSTA4 or GSTK1 or GSTM2 | -
(No1) | 2.8935e-08 prot_Q9H4Y5 [extracellular] + pmet_HMR_6883 [cytosol] → GSH [cytosol] + L-dopaquinone [cytosol] | several | - | GSTO2 | -
(reversible) (arm) | dopamine-O-quinone + GSH → pmet_HMR_6811_REV | cytosol | - | GSTO2 or GSTP1 or MGST2 or GSTT2 or GSTZ1 or GSTT2B or GSTM1 or GSTM3 or MGST3 or GSTO1 or GSTM4 or GSTA4 or GSTK1 or GSTM2 | -
(reversible) (No1) | 2.0276e-07 prot_Q9H4Y5 [extracellular] + pmet_HMR_6811_REV [cytosol] → 5-S-glutathionyl-dopamine [cytosol] | several | - | GSTO2 | -
(arm) | 5-S-glutathionyl-dopamine → pmet_HMR_6811 | cytosol | - | GSTO2 or GSTP1 or MGST2 or GSTT2 or GSTZ1 or GSTT2B or GSTM1 or GSTM3 or MGST3 or GSTO1 or GSTM4 or GSTA4 or GSTK1 or GSTM2 | -
(No1) | pmet_HMR_6811 [cytosol] + 2.8935e-08 prot_Q9H4Y5 [extracellular] → dopamine-O-quinone [cytosol] + GSH [cytosol] | several | - | GSTO2 | -

Subsystem: Phenylalanine, tyrosine and tryptophan biosynthesis